One subsystem of Staphylococcus aureus subsp. aureus MSSA476 SEED model (ModelSEED/ProjectNotebooks), a genome-scale metabolic model of Staphylococcus aureus subsp. aureus MSSA476: 4 reactions and 4 genes.

reaction | equation | compartment | EC | gene rule | PMID
Lactose 6-phosphate 6-phosphogalactohydrolase | H2O + Lactose-6-phosphate <-> beta-D-Glucose + 6-Phospho-D-galactose | cytosol | 3.2.1.85 | peg.2065 | -
alpha-D-Glucose 1-epimerase | D-Glucose <-> beta-D-Glucose | cytosol | 5.1.3.3 | peg.2207 | -
D-Galactose 6-phosphate ketol-isomerase | 6-Phospho-D-galactose <-> D-Tagatose 6-phosphate | cytosol | 5.3.1.26 | peg.2070 | -
D-Tagatose 1,6-bisphosphate triosephosphate lyase | D-Tagatose 1,6-biphosphate <-> Glycerone-phosphate + Glyceraldehyde3-phosphate | cytosol | 4.1.2.40 | peg.2068 | -

Subsystem: Lactose and Galactose Uptake and Utilization